28188.26 (emmamglass/Bacterial_Pathogens_GENRE_Database): Chlorocyclohexane and chlorobenzene degradation
Organism: Capnocytophaga canimorsus
6 reactions and 2 genes.
The model file names no subsystems; reactions are grouped by the subsystem or pathway that their identifiers have in BiGG, VMH, KEGG or MetaCyc, so a group may be only a fragment of its pathway.
Gene identifiers with a prefix, such as rer:RER_54220, appear to be sequence matches in KEGG and can belong to other species.

- 3-Chloro-cis,cis-muconate + H+ ⇌ Protoanemonin + Cl- + CO2 in the cytosol. rxn03691 (EC 5.5.1.1), encoded by rer:RER_54220.
- H2O + Protoanemonin ⇌ cis-Acetylacrylate + H+ in the cytosol. Protoanemonin lactonohydrolase (EC 3.1.1.45), encoded by thc:TCCBUS3UF1_17280.
- trans-4-Carboxymethylenebut-2-en-4-olide + H2O ⇌ Maleylacetate + H+ in the cytosol. 4-carboxymethylenebut-2-en-4-olide lactonohydrolase (EC 3.1.1.45), encoded by thc:TCCBUS3UF1_17280.
- 4-Carboxymethylenebut-2-en-4-olide + H2O ⇌ H+ + Maleylacetate in the cytosol. 4-Carboxymethylenebut-2-en-4-olide lactonohydrolase (EC 3.1.1.45), encoded by thc:TCCBUS3UF1_17280.
- 2,5-Dichloro-carboxymethylenebut-2-en-4-olide + H2O → 2,5-Dichloro-4-oxohex-2-enedioate + H+ in the cytosol. 4-carboxymethylenebut-2-en-4-olide lactonohydrolase (EC 3.1.1.45), encoded by thc:TCCBUS3UF1_17280.
- 2,3,5-Trichlorodienelactone + H2O → 2,3,5-Trichloromaleylacetate + H+ in the cytosol. 2,3,5-trichlorodienelactone lactonohydrolase (EC 3.1.1.45), encoded by thc:TCCBUS3UF1_17280.